A KEGG organism pathway
Organism: Deinococcus deserti (Prokaryotes > Bacteria > Deinococcota > Deinococcus) (part 3 of 3)
Projected from a reference pathway through KEGG orthologs, so not all of it need apply to this organism.

Further reactions
ADP <=> ATP. ATP + NDP <=> ADP + Nucleoside triphosphate (R00331, EC 2.7.4.6). Catalysed by nucleoside-diphosphate kinase: ndk (Deide_07830).
L-Ornithine <=> L-Glutamate 5-semialdehyde. L-Ornithine + 2-Oxoglutarate <=> L-Glutamate 5-semialdehyde + L-Glutamate (R00667, EC 2.6.1.13). Catalysed by ornithine--oxo-acid transaminase: Deide_2p01410.
L-Glutamate 5-semialdehyde <=> L-Glutamyl 5-phosphate. L-Glutamate 5-semialdehyde + Orthophosphate + NADP+ <=> L-Glutamyl 5-phosphate + NADPH + H+ (R03313, EC 1.2.1.41). Catalysed by glutamate-5-semialdehyde dehydrogenase: Deide_09410.
N-Acetyl-L-glutamate 5-semialdehyde <=> N-Acetyl-L-glutamate 5-phosphate. N-Acetyl-L-glutamate 5-semialdehyde + Orthophosphate + NADP+ <=> N-Acetyl-L-glutamate 5-phosphate + NADPH + H+ (R03443, EC 1.2.1.38). Catalysed by N-acetyl-gamma-glutamyl-phosphate reductase: Deide_07080.
sn-Glycerol 3-phosphate <=> Glycerone phosphate. sn-Glycerol 3-phosphate + NAD+ <=> Glycerone phosphate + NADH + H+ (R00842, EC 1.1.1.94). Catalysed by glycerol-3-phosphate dehydrogenase (NAD(P)+): gpsA (Deide_04670).
sn-Glycerol 3-phosphate <=> Glycerone phosphate. sn-Glycerol 3-phosphate + NADP+ <=> Glycerone phosphate + NADPH + H+ (R00844, EC 1.1.1.94). Catalysed by glycerol-3-phosphate dehydrogenase (NAD(P)+): gpsA.
sn-Glycerol 3-phosphate <=> Glycerone phosphate. sn-Glycerol 3-phosphate + FAD <=> Glycerone phosphate + FADH2 (R00848, EC 1.1.5.3). Catalysed by glycerol-3-phosphate dehydrogenase: Deide_2p00210.
sn-Glycerol 3-phosphate <=> 1-Acyl-sn-glycerol 3-phosphate. Acyl phosphate + sn-Glycerol 3-phosphate <=> 1-Acyl-sn-glycerol 3-phosphate + Orthophosphate (R12241, EC 2.3.1.275). Catalysed by acyl phosphate:glycerol-3-phosphate acyltransferase: Conserved hypothetical protein (Deide_00220), Deide_15720.
D-Ribulose 5-phosphate <=> D-Xylulose 5-phosphate (R01529, EC 5.1.3.1). Catalysed by ribulose-phosphate 3-epimerase: rpe (Deide_08110).
2-Polyprenyl-6-methoxy-1,4-benzoquinone <=> 2-Polyprenyl-3-methyl-6-methoxy-1,4-benzoquinone. 2-Polyprenyl-6-methoxy-1,4-benzoquinone + S-Adenosyl-L-methionine <=> 2-Polyprenyl-3-methyl-6-methoxy-1,4-benzoquinone + S-Adenosyl-L-homocysteine (R08774). Catalysed by demethylmenaquinone methyltransferase / 2-methoxy-6-polyprenyl-1,4-benzoquinol methylase: ubiE.
D-Fructose 6-phosphate <=> D-Fructose 1,6-bisphosphate. ATP + D-Fructose 6-phosphate <=> ADP + D-Fructose 1,6-bisphosphate (R00756, EC 2.7.1.11). Catalysed by 6-phosphofructokinase 1: pfkA (Deide_14610).
D-Fructose 1,6-bisphosphate <=> Glycerone phosphate + D-Glyceraldehyde 3-phosphate (R01068, EC 4.1.2.13). Catalysed by fructose-bisphosphate aldolase, class II: fba (Deide_22060).
D-Glyceraldehyde 3-phosphate <=> Glycerone phosphate (R01015, EC 5.3.1.1). Catalysed by triosephosphate isomerase (TIM): Deide_11390.
D-Glyceraldehyde 3-phosphate <=> 3-Phospho-D-glyceroyl phosphate. D-Glyceraldehyde 3-phosphate + Orthophosphate + NAD+ <=> 3-Phospho-D-glyceroyl phosphate + NADH + H+ (R01061, EC 1.2.1.12). Catalysed by glyceraldehyde 3-phosphate dehydrogenase (phosphorylating): Deide_11420.
D-Glyceraldehyde 3-phosphate + D-Fructose 6-phosphate <=> D-Erythrose 4-phosphate + D-Xylulose 5-phosphate. D-Fructose 6-phosphate + D-Glyceraldehyde 3-phosphate <=> D-Erythrose 4-phosphate + D-Xylulose 5-phosphate (R01067, EC 2.2.1.1). Catalysed by transketolase: Deide_00600.
D-Glyceraldehyde 3-phosphate + Sedoheptulose 7-phosphate <=> D-Xylulose 5-phosphate + D-Ribose 5-phosphate. Sedoheptulose 7-phosphate + D-Glyceraldehyde 3-phosphate <=> D-Ribose 5-phosphate + D-Xylulose 5-phosphate (R01641, EC 2.2.1.1). Catalysed by transketolase: Deide_00600.
D-Ribose 5-phosphate <=> 5-Phospho-alpha-D-ribose 1-diphosphate. ATP + D-Ribose 5-phosphate <=> AMP + 5-Phospho-alpha-D-ribose 1-diphosphate (R01049, EC 2.7.6.1). Catalysed by ribose-phosphate pyrophosphokinase: prs (Deide_07620).
D-Ribose 5-phosphate <=> D-Ribulose 5-phosphate (R01056, EC 5.3.1.6). Catalysed by ribose 5-phosphate isomerase A: Deide_10910.
D-Glyceraldehyde 3-phosphate + Sedoheptulose 7-phosphate <=> D-Erythrose 4-phosphate + D-Fructose 6-phosphate. Sedoheptulose 7-phosphate + D-Glyceraldehyde 3-phosphate <=> D-Erythrose 4-phosphate + D-Fructose 6-phosphate (R08575, EC 2.2.1.2). Catalysed by transaldolase: Deide_11650, tal (Deide_3p01690).
D-Fructose 6-phosphate <=> D-Fructose 1,6-bisphosphate. D-Fructose 1,6-bisphosphate + H2O <=> D-Fructose 6-phosphate + Orthophosphate (R00762, EC 3.1.3.11). Catalysed by fructose-1,6-bisphosphatase II: glpX (Deide_07360).
L-2-Aminoadipate <=> 2-Oxoadipate. L-2-Aminoadipate + 2-Oxoglutarate <=> 2-Oxoadipate + L-Glutamate (R01939, EC 2.6.1.39). Catalysed by 2-aminoadipate transaminase: Deide_22070.
2-Oxoadipate <=> Glutaryl-CoA. 2-Oxoadipate + CoA + NAD+ <=> Glutaryl-CoA + CO2 + NADH + H+ (R01933, EC 1.2.1.-). Catalysed by dihydrolipoyl dehydrogenase: Deide_20540, Deide_22710; 2-oxoglutarate dehydrogenase E2 component (dihydrolipoamide succinyltransferase): sucB.
Glutaryl-CoA <=> Crotonoyl-CoA. Glutaryl-CoA + Electron-transferring flavoprotein <=> Crotonoyl-CoA + Reduced electron-transferring flavoprotein + CO2 (R02488, EC 1.3.8.6). Catalysed by glutaryl-CoA dehydrogenase: Deide_2p01400.
Indole <=> L-Tryptophan. L-Serine + Indole <=> L-Tryptophan + H2O (R00674, EC 4.2.1.20). Catalysed by tryptophan synthase alpha chain: Deide_11750; tryptophan synthase beta chain: Deide_11760.
L-Arginine <=> Urea + L-Ornithine. L-Arginine + H2O <=> L-Ornithine + Urea (R00551, EC 3.5.3.1). Catalysed by arginase: rocF (Deide_02960).
L-Arginine <=> Agmatine. L-Arginine <=> Agmatine + CO2 (R00566, EC 4.1.1.19). Catalysed by arginine decarboxylase: speA (Deide_04410).
Agmatine <=> N-Carbamoylputrescine. Agmatine + H2O <=> N-Carbamoylputrescine + Ammonia (R01416, EC 3.5.3.12). Catalysed by agmatine deiminase: Deide_22800.
Agmatine <=> N1-[(S)-3-amino-3-carboxypropyl]agmatine. N1-[(S)-3-amino-3-carboxypropyl]agmatine + NADP+ + H2O <=> Agmatine + L-Aspartate 4-semialdehyde + NADPH + H+ (R13291, EC 1.5.1.55). Catalysed by carboxyaminopropylagmatine dehydrogenase: Deide_08910.
N1-[(S)-3-amino-3-carboxypropyl]agmatine <=> N1-(3-Aminopropyl)agmatine. N1-[(S)-3-amino-3-carboxypropyl]agmatine <=> N1-(3-Aminopropyl)agmatine + CO2 (R13284, EC 4.1.1.127). Catalysed by carboxyaminopropylagmatine decarboxylase: Deide_08140.
Prephenate <=> 3-(4-Hydroxyphenyl)pyruvate. Prephenate + NAD+ <=> 3-(4-Hydroxyphenyl)pyruvate + CO2 + NADH + H+ (R01728, EC 1.3.1.12). Catalysed by prephenate dehydrogenase: Deide_10960.
Isocitrate <=> Oxalosuccinate. Isocitrate + NADP+ <=> Oxalosuccinate + NADPH + H+ (R01899, EC 1.1.1.42). Catalysed by isocitrate dehydrogenase: Deide_13580.
Oxalosuccinate <=> 2-Oxoglutarate. Oxalosuccinate <=> 2-Oxoglutarate + CO2 (R00268, EC 1.1.1.42). Catalysed by isocitrate dehydrogenase: Deide_13580.
(S)-Malate <=> Fumarate. (S)-Malate <=> Fumarate + H2O (R01082, EC 4.2.1.2). Catalysed by fumarate hydratase, class II: fumC (Deide_23050).
D-Glucose 1-phosphate <=> alpha-D-Glucose 6-phosphate (R00959, EC 5.4.2.2). Catalysed by phosphoglucomutase: Deide_07380.
alpha-D-Glucose 6-phosphate <=> beta-D-Glucose 6-phosphate (R02739, EC 5.3.1.9). Catalysed by glucose-6-phosphate isomerase: pgi (Deide_17080).
beta-D-Glucose 6-phosphate <=> D-Glucono-1,5-lactone 6-phosphate. beta-D-Glucose 6-phosphate + NADP+ <=> D-Glucono-1,5-lactone 6-phosphate + NADPH + H+ (R02736, EC 1.1.1.363, 1.1.1.49). Catalysed by glucose-6-phosphate 1-dehydrogenase: Deide_16460.
6-Phospho-D-gluconate <=> D-Ribulose 5-phosphate. 6-Phospho-D-gluconate + NADP+ <=> D-Ribulose 5-phosphate + CO2 + NADPH + H+ (R01528, EC 1.1.1.44). Catalysed by 6-phosphogluconate dehydrogenase: gnd (Deide_16450).
6-Phospho-D-gluconate <=> D-Ribulose 5-phosphate. 6-Phospho-D-gluconate + NAD+ <=> D-Ribulose 5-phosphate + CO2 + NADH + H+ (R10221, EC 1.1.1.343). Catalysed by 6-phosphogluconate dehydrogenase: gnd.
beta-D-Glucose 6-phosphate <=> D-Glucono-1,5-lactone 6-phosphate. beta-D-Glucose 6-phosphate + NAD+ <=> D-Glucono-1,5-lactone 6-phosphate + NADH + H+ (R10907, EC 1.1.1.363). Catalysed by glucose-6-phosphate 1-dehydrogenase: Deide_16460.
alpha-D-Glucose 6-phosphate <=> beta-D-Fructose 6-phosphate (R02740, EC 5.3.1.9). Catalysed by glucose-6-phosphate isomerase: pgi.
alpha-D-Glucose 6-phosphate <=> D-Fructose 6-phosphate (R13199, EC 5.3.1.9). Catalysed by glucose-6-phosphate isomerase: pgi.
D-Glucose 1-phosphate <=> D-Glucose 6-phosphate (R08639, EC 5.4.2.2). Catalysed by phosphoglucomutase: Deide_07380.
D-Glucose 6-phosphate <=> D-Glucose. ATP + D-Glucose <=> ADP + D-Glucose 6-phosphate (R00299, EC 2.7.1.2). Catalysed by glucokinase: Deide_01030.
D-Glucono-1,5-lactone <=> D-Gluconic acid. D-Glucono-1,5-lactone + H2O <=> D-Gluconic acid (R01519, EC 3.1.1.17). Catalysed by gluconolactonase: Deide_21410.
D-Gluconic acid <=> 6-Phospho-D-gluconate. ATP + D-Gluconic acid <=> ADP + 6-Phospho-D-gluconate (R01737, EC 2.7.1.12). Catalysed by gluconokinase: Deide_17801; gluconokinase: Deide_1p01630.
D-Glucose 6-phosphate <=> D-Fructose 6-phosphate (R00771, EC 5.3.1.9). Catalysed by glucose-6-phosphate isomerase: pgi.
1D-myo-Inositol 3-phosphate <=> myo-Inositol. 1D-myo-Inositol 3-phosphate + H2O <=> myo-Inositol + Orthophosphate (R01187, EC 3.1.3.25). Catalysed by myo-inositol-1(or 4)-monophosphatase: Deide_12870, suhB (Deide_16730).
myo-Inositol <=> 2,4,6/3,5-Pentahydroxycyclohexanone. myo-Inositol + NAD+ <=> 2,4,6/3,5-Pentahydroxycyclohexanone + NADH + H+ (R01183, EC 1.1.1.18). Catalysed by myo-inositol 2-dehydrogenase / D-chiro-inositol 1-dehydrogenase: Deide_3p01930.
Starch <=> D-Glucose 1-phosphate. Starch + Orthophosphate <=> Amylose + D-Glucose 1-phosphate (R02111, EC 2.4.1.1). Catalysed by glycogen phosphorylase: Deide_08570; 4-alpha-glucanotransferase: malQ (Deide_16980).
Starch <=> Maltose + Dextrin. Starch <=> Dextrin + Maltose (R02112, EC 3.2.1.1, 3.2.1.133). Catalysed by cyclomaltodextrinase / maltogenic alpha-amylase / neopullulanase: Deide_05840; maltose alpha-D-glucosyltransferase / alpha-amylase: treS (Deide_07350).
Maltodextrin <=> Maltose. Maltodextrin + H2O <=> Maltose (R11262, EC 3.2.1.1, 3.2.1.133). Catalysed by cyclomaltodextrinase / maltogenic alpha-amylase / neopullulanase: Deide_05840; maltose alpha-D-glucosyltransferase / alpha-amylase: treS.
L-Homoserine <=> O-Succinyl-L-homoserine. Succinyl-CoA + L-Homoserine <=> CoA + O-Succinyl-L-homoserine (R01777, EC 2.3.1.46). Catalysed by homoserine O-acetyltransferase/O-succinyltransferase: Deide_14820, metX (Deide_16030), Deide_3p00410.
Succinate <=> Succinyl-CoA. ATP + Succinate + CoA <=> ADP + Orthophosphate + Succinyl-CoA (R00405, EC 6.2.1.5). Catalysed by succinyl-CoA synthetase alpha subunit: Deide_11700; succinyl-CoA synthetase beta subunit: Deide_11710.
Succinate <=> Fumarate. Quinone + Succinate <=> Hydroquinone + Fumarate (R02164, EC 1.3.5.1). Catalysed by succinate dehydrogenase flavoprotein subunit: Deide_12450; succinate dehydrogenase iron-sulfur subunit: Deide_12460; succinate dehydrogenase cytochrome b subunit: Deide_12430; succinate dehydrogenase membrane anchor subunit: Deide_12440.
L-Threonine <=> Glycine. L-Threonine <=> Glycine + Acetaldehyde (R00751, EC 4.1.2.48). Catalysed by threonine aldolase: Deide_09290.
L-Threonine <=> 2-Oxobutanoate. L-Threonine <=> 2-Oxobutanoate + Ammonia (R00996, EC 4.3.1.19). Catalysed by threonine dehydratase: ilvA, Deide_1p00860, Deide_3p02420.
Penicillin <=> 6-Aminopenicillanate. Penicillin + H2O <=> Carboxylate + 6-Aminopenicillanate (R02170, EC 3.5.1.11). Catalysed by penicillin G amidase: Deide_00280.
Fe-coproporphyrin III <=> Coproporphyrin III. Fe-coproporphyrin III + 2 H+ <=> Coproporphyrin III + Fe2+ (R11329, EC 4.99.1.9). Catalysed by protoporphyrin/coproporphyrin ferrochelatase: hemH.
Aminofructose 6-phosphate <=> Iminoerythrose 4-phosphate. Aminofructose 6-phosphate + D-Ribose 5-phosphate <=> Iminoerythrose 4-phosphate + Sedoheptulose 7-phosphate (R06590, EC 2.2.1.1). Catalysed by transketolase: Deide_00600.
AMP <=> ADP. ATP + AMP <=> 2 ADP (R00127, EC 2.7.4.3). Catalysed by adenylate kinase: adk (Deide_18740).
IMP <=> 1-(5'-Phosphoribosyl)-5-formamido-4-imidazolecarboxamide. IMP + H2O <=> 1-(5'-Phosphoribosyl)-5-formamido-4-imidazolecarboxamide (R01127, EC 3.5.4.10). Catalysed by phosphoribosylaminoimidazolecarboxamide formyltransferase / IMP cyclohydrolase: purH (Deide_16000).
IMP <=> Xanthosine 5'-phosphate. IMP + NAD+ + H2O <=> Xanthosine 5'-phosphate + NADH + H+ (R01130, EC 1.1.1.205). Catalysed by IMP dehydrogenase: Deide_06210.
Xanthosine 5'-phosphate <=> Xanthine. Xanthosine 5'-phosphate + Diphosphate <=> Xanthine + 5-Phospho-alpha-D-ribose 1-diphosphate (R02142, EC 2.4.2.22, 2.4.2.8). Catalysed by hypoxanthine phosphoribosyltransferase: Deide_14150; xanthine phosphoribosyltransferase: xpt (Deide_04030).
Xanthosine 5'-phosphate <=> Xanthosine. Xanthosine 5'-phosphate + H2O <=> Xanthosine + Orthophosphate (R02719, EC 3.1.3.5). Catalysed by 5'-nucleotidase: Deide_13330, Deide_3p00480; 5'/3'-nucleotidase: surE (Deide_22950); 5'-nucleotidase / UDP-sugar diphosphatase: Deide_2p00580.
Xanthosine <=> Xanthine. Xanthosine + Orthophosphate <=> Xanthine + alpha-D-Ribose 1-phosphate (R02297, EC 2.4.2.1). Catalysed by purine-nucleoside phosphorylase: Deide_09530.
L-Asparagine <=> L-Aspartate. L-Asparagine + H2O <=> L-Aspartate + Ammonia (R00485, EC 3.5.1.1). Catalysed by L-asparaginase: Deide_01530; L-asparaginase / beta-aspartyl-peptidase: Deide_2p01270.
Sulfate <=> Adenylyl sulfate. ATP + Sulfate <=> Diphosphate + Adenylyl sulfate (R00529, EC 2.7.7.4). Catalysed by sulfate adenylyltransferase: Deide_13930.
L-Asparagine <=> L-Aspartate. ATP + L-Aspartate + L-Glutamine + H2O <=> AMP + Diphosphate + L-Asparagine + L-Glutamate (R00578, EC 6.3.5.4). Catalysed by asparagine synthase (glutamine-hydrolysing): asnB (Deide_20310).
N-Acetylornithine <=> L-Ornithine. N-Acetylornithine + H2O <=> Acetate + L-Ornithine (R00669, EC 3.5.1.16). Catalysed by acetylornithine deacetylase: Deide_1p01780.
(S)-Lactate <=> Pyruvate. (S)-Lactate + NAD+ <=> Pyruvate + NADH + H+ (R00703, EC 1.1.1.27). Catalysed by L-lactate dehydrogenase: ldh (Deide_22290).
Ethanol <=> Acetaldehyde. Ethanol + NAD+ <=> Acetaldehyde + NADH + H+ (R00754, EC 1.1.1.1). Catalysed by alcohol dehydrogenase: adh (Deide_03550).
5-Phosphoribosylamine <=> 5-Phospho-alpha-D-ribose 1-diphosphate. 5-Phosphoribosylamine + Diphosphate + L-Glutamate <=> L-Glutamine + 5-Phospho-alpha-D-ribose 1-diphosphate + H2O (R01072, EC 2.4.2.14). Catalysed by amidophosphoribosyltransferase: purF (Deide_21330).
L-Leucine <=> 4-Methyl-2-oxopentanoate. L-Leucine + H2O + NAD+ <=> 4-Methyl-2-oxopentanoate + Ammonia + NADH + H+ (R01088, EC 1.4.1.9). Catalysed by leucine dehydrogenase: Deide_00380.
L-Leucine <=> 4-Methyl-2-oxopentanoate. L-Leucine + 2-Oxoglutarate <=> 4-Methyl-2-oxopentanoate + L-Glutamate (R01090, EC 2.6.1.42). Catalysed by branched-chain amino acid aminotransferase: Deide_09200.
Butanoyl-CoA <=> Crotonoyl-CoA. Butanoyl-CoA + FAD <=> FADH2 + Crotonoyl-CoA (R01175, EC 1.3.8.7). Catalysed by acyl-CoA dehydrogenase: Deide_10160, Deide_2p01990.
alpha-D-Glucose <=> beta-D-Glucose (R01602, EC 5.1.3.3). Catalysed by aldose 1-epimerase: Deide_04840, galM (Deide_2p02210).
beta-D-Glucose <=> beta-D-Glucose 6-phosphate. ATP + beta-D-Glucose <=> ADP + beta-D-Glucose 6-phosphate (R01600, EC 2.7.1.2). Catalysed by glucokinase: Deide_01030.
beta-D-Glucose <=> beta-D-Glucose 6-phosphate. Polyphosphate + beta-D-Glucose <=> Polyphosphate + beta-D-Glucose 6-phosphate (R02187, EC 2.7.1.63). Catalysed by polyphosphate glucokinase: ppgK (Deide_06630).
Apo-[acyl-carrier protein] <=> Acyl-carrier protein. CoA + Apo-[acyl-carrier protein] <=> Adenosine 3',5'-bisphosphate + Acyl-carrier protein (R01625, EC 2.7.8.7). Catalysed by holo-[acyl-carrier protein] synthase: Deide_04450.
alpha-D-Glucose <=> alpha-D-Glucose 6-phosphate. ATP + alpha-D-Glucose <=> ADP + alpha-D-Glucose 6-phosphate (R01786, EC 2.7.1.2). Catalysed by glucokinase: Deide_01030.
Homoisocitrate <=> 2-Oxoadipate. Homoisocitrate + NAD+ <=> 2-Oxoadipate + CO2 + NADH + H+ (R01934, EC 1.1.1.87). Catalysed by homoisocitrate dehydrogenase: Deide_09240.
alpha-D-Glucose <=> alpha-D-Glucose 6-phosphate. Polyphosphate + alpha-D-Glucose <=> Polyphosphate + alpha-D-Glucose 6-phosphate (R02189, EC 2.7.1.63). Catalysed by polyphosphate glucokinase: ppgK.
Prunasin <=> Mandelonitrile. Prunasin + H2O <=> Mandelonitrile + D-Glucose (R02558, EC 3.2.1.21). Catalysed by beta-glucosidase: Deide_00550.
Prunasin <=> Amygdalin. Prunasin + D-Glucose <=> Amygdalin + H2O (R02985, EC 3.2.1.21). Catalysed by beta-glucosidase: Deide_00550.
(S)-3-Hydroxybutanoyl-CoA <=> Crotonoyl-CoA. (S)-3-Hydroxybutanoyl-CoA <=> Crotonoyl-CoA + H2O (R03026, EC 4.2.1.150). Catalysed by short-chain-enoyl-CoA hydratase: Deide_07160.
(S)-2-Methylbutanoyl-CoA <=> 2-Methylbut-2-enoyl-CoA. (S)-2-Methylbutanoyl-CoA + Acceptor <=> 2-Methylbut-2-enoyl-CoA + Reduced acceptor (R03172, EC 1.3.8.7). Catalysed by acyl-CoA dehydrogenase: Deide_10160, Deide_2p01990.
Links (S)-2-Methylbutanoyl-CoA and CoA. (S)-2-Methylbutanoyl-CoA + Enzyme N6-(dihydrolipoyl)lysine <=> CoA + [Dihydrolipoyllysine-residue (2-methylpropanoyl)transferase] S-(2-methylbutanoyl)dihydrolipoyllysine (R03174, EC 2.3.1.168). Catalysed by 2-oxoisovalerate dehydrogenase E2 component (dihydrolipoyl transacylase): Deide_23470.
5-Phosphoribosylamine <=> 5'-Phosphoribosylglycinamide. ATP + 5-Phosphoribosylamine + Glycine <=> ADP + Orthophosphate + 5'-Phosphoribosylglycinamide (R04144, EC 6.3.4.13). Catalysed by phosphoribosylamine---glycine ligase: Deide_11050.
5'-Phosphoribosylglycinamide <=> 5'-Phosphoribosyl-N-formylglycinamide. 10-Formyltetrahydrofolate + 5'-Phosphoribosylglycinamide <=> Tetrahydrofolate + 5'-Phosphoribosyl-N-formylglycinamide (R04325, EC 2.1.2.2). Catalysed by phosphoribosylglycinamide formyltransferase 1: Deide_16360.
5'-Phosphoribosyl-N-formylglycinamide <=> 2-(Formamido)-N1-(5'-phosphoribosyl)acetamidine. ATP + 5'-Phosphoribosyl-N-formylglycinamide + L-Glutamine + H2O <=> ADP + Orthophosphate + 2-(Formamido)-N1-(5'-phosphoribosyl)acetamidine + L-Glutamate (R04463, EC 6.3.5.3). Catalysed by phosphoribosylformylglycinamidine synthase subunit PurS: purS (Deide_21280); phosphoribosylformylglycinamidine synthase subunit PurQ / glutaminase: purQ; phosphoribosylformylglycinamidine synthase subunit PurL: purL (Deide_21320).
2-(Formamido)-N1-(5'-phosphoribosyl)acetamidine <=> Aminoimidazole ribotide. ATP + 2-(Formamido)-N1-(5'-phosphoribosyl)acetamidine <=> ADP + Orthophosphate + Aminoimidazole ribotide (R04208, EC 6.3.3.1). Catalysed by phosphoribosylformylglycinamidine cyclo-ligase: purM (Deide_14110).
Aminoimidazole ribotide <=> 5-Carboxyamino-1-(5-phospho-D-ribosyl)imidazole. ATP + Aminoimidazole ribotide + HCO3- <=> ADP + Orthophosphate + 5-Carboxyamino-1-(5-phospho-D-ribosyl)imidazole (R07404, EC 6.3.4.18). Catalysed by 5-(carboxyamino)imidazole ribonucleotide synthase: Deide_02890.
5-Carboxyamino-1-(5-phospho-D-ribosyl)imidazole <=> 1-(5-Phospho-D-ribosyl)-5-amino-4-imidazolecarboxylate (R07405, EC 5.4.99.18). Catalysed by 5-(carboxyamino)imidazole ribonucleotide mutase: purE (Deide_02880).
1-(5-Phospho-D-ribosyl)-5-amino-4-imidazolecarboxylate <=> 1-(5'-Phosphoribosyl)-5-amino-4-(N-succinocarboxamide)-imidazole. ATP + 1-(5-Phospho-D-ribosyl)-5-amino-4-imidazolecarboxylate + L-Aspartate <=> ADP + Orthophosphate + 1-(5'-Phosphoribosyl)-5-amino-4-(N-succinocarboxamide)-imidazole (R04591, EC 6.3.2.6). Catalysed by phosphoribosylaminoimidazole-succinocarboxamide synthase: purC (Deide_21270).
1-(5'-Phosphoribosyl)-5-amino-4-(N-succinocarboxamide)-imidazole <=> 1-(5'-Phosphoribosyl)-5-amino-4-imidazolecarboxamide. 1-(5'-Phosphoribosyl)-5-amino-4-(N-succinocarboxamide)-imidazole <=> Fumarate + 1-(5'-Phosphoribosyl)-5-amino-4-imidazolecarboxamide (R04559, EC 4.3.2.2). Catalysed by adenylosuccinate lyase: purB (Deide_16710).
1-(5'-Phosphoribosyl)-5-amino-4-imidazolecarboxamide <=> 1-(5'-Phosphoribosyl)-5-formamido-4-imidazolecarboxamide. 10-Formyltetrahydrofolate + 1-(5'-Phosphoribosyl)-5-amino-4-imidazolecarboxamide <=> Tetrahydrofolate + 1-(5'-Phosphoribosyl)-5-formamido-4-imidazolecarboxamide (R04560, EC 2.1.2.3). Catalysed by phosphoribosylaminoimidazolecarboxamide formyltransferase / IMP cyclohydrolase: purH.
Homoisocitrate <=> (Z)-But-1-ene-1,2,4-tricarboxylate. Homoisocitrate <=> (Z)-But-1-ene-1,2,4-tricarboxylate + H2O (R04371, EC 4.2.1.114). Catalysed by methanogen homoaconitase large subunit: Deide_13470; methanogen homoaconitase small subunit: Deide_13460.
2-Octaprenyl-6-methoxy-1,4-benzoquinone <=> 2-Octaprenyl-3-methyl-6-methoxy-1,4-benzoquinone. 2-Octaprenyl-6-methoxy-1,4-benzoquinone + S-Adenosyl-L-methionine <=> 2-Octaprenyl-3-methyl-6-methoxy-1,4-benzoquinone + S-Adenosyl-L-homocysteine (R04990). Catalysed by demethylmenaquinone methyltransferase / 2-methoxy-6-polyprenyl-1,4-benzoquinol methylase: ubiE.
D-Fructose <=> D-Fructose 6-phosphate. ATP + D-Fructose <=> ADP + D-Fructose 6-phosphate (R00760, EC 2.7.1.4). Catalysed by fructokinase: Deide_08240.
Sucrose <=> D-Fructose. Sucrose + H2O <=> D-Fructose + D-Glucose (R00801, EC 3.2.1.20). Catalysed by alpha-glucosidase: Deide_08450, Deide_12240.
UDP-glucose <=> alpha,alpha'-Trehalose 6-phosphate. UDP-glucose + alpha-D-Glucose 6-phosphate <=> UDP + alpha,alpha'-Trehalose 6-phosphate (R02737, EC 2.4.1.15). Catalysed by trehalose 6-phosphate synthase/phosphatase: Deide_21370.
alpha,alpha'-Trehalose 6-phosphate <=> alpha,alpha-Trehalose. alpha,alpha'-Trehalose 6-phosphate + H2O <=> alpha,alpha-Trehalose + Orthophosphate (R02778, EC 3.1.3.12). Catalysed by trehalose 6-phosphate phosphatase: Deide_21360; trehalose 6-phosphate synthase/phosphatase: Deide_21370.
(S)-3-Methyl-2-oxopentanoic acid + Enzyme N6-(lipoyl)lysine <=> [Dihydrolipoyllysine-residue (2-methylpropanoyl)transferase] S-(2-methylbutanoyl)dihydrolipoyllysine + CO2 (R04225, EC 1.2.4.4). Catalysed by 2-oxoisovalerate dehydrogenase E1 component subunit alpha: Deide_23440; 2-oxoisovalerate dehydrogenase E1 component subunit beta: Deide_23450.
Prephytoene diphosphate <=> all-trans-Phytoene + Diphosphate (R07270, EC 2.5.1.32). Catalysed by 15-cis-phytoene synthase: crtB.
Enzyme N6-(dihydrolipoyl)lysine + NAD+ <=> Enzyme N6-(lipoyl)lysine + NADH + H+ (R07618, EC 1.8.1.4). Catalysed by dihydrolipoyl dehydrogenase: Deide_20540, Deide_22710.

Other genes on the map
Deide_13130: putative Nitric-oxide synthase [K00491; EC 1.14.14.47]
plsX (Deide_18570): putative fatty acid/phospholipid synthesis protein [K03621; EC 2.3.1.274]
Deide_10430: putative acetylglutamate kinase [K05828; EC 2.7.2.17, 2.7.2.19]
Deide_10350: putative N-acetyl-gamma-glutamyl-phosphate reductase (N-acetyl-glutamate semialdehyde dehydrogenase) (NAGSA dehydrogenase) [K05829; EC 1.2.1.103, 1.2.1.106]
argD (Deide_16910): putative bifunctional protein: acetylornithine transaminase/acetyl-lysine aminotransferase [K05830; EC 2.6.1.118, 2.6.1.124]
Deide_22900: putative hydrolase [K12251; EC 3.5.1.53]
Deide_21880: putative diaminopimelate decarboxylase (DAP decarboxylase) (Meso-2,6-diaminoheptanedioate carboxy-lyase) [K28705; EC 4.1.1.-]

This pathway is Biosynthesis of secondary metabolites - Deinococcus deserti.
KEGG pathway ddr01110

Modules complete in this genome
Valine/isoleucine biosynthesis, pyruvate => valine / 2-oxobutanoate => isoleucine (M00019)
Tryptophan biosynthesis, chorismate => tryptophan (M00023)
C10-C20 isoprenoid biosynthesis, bacteria (M00364)
Histidine biosynthesis, PRPP => histidine (M00026)
Glyoxylate cycle (M00012)
Pantothenate biosynthesis, valine/L-aspartate => pantothenate (M00119)
Threonine biosynthesis, aspartate => homoserine => threonine (M00018)
C5 isoprenoid biosynthesis, non-mevalonate pathway (M00096)
Lycopene biosynthesis, geranylgeranyl-PP => lycopene (M00097)
Trehalose biosynthesis, D-glucose-1P => trehalose (M00565)
Leucine biosynthesis, 2-oxoisovalerate => 2-oxoisocaproate (M00432)
dTDP-L-Rha biosynthesis, Glc-1P => dTDP-L-Rha (M00793)
